Path2Models BMID000000141249: Glycerophospholipid metabolism
Organism: Riemerella anatipestifer (strain ATCC 11845 / DSM 15868 / JCM 9532 / NCTC 11014)
7 reactions and 5 genes.
The model assigns no subsystems; reactions are grouped by the KEGG pathway of their KEGG reaction, so a group may be only a fragment of its pathway. Arrows are two-way because the pipeline did not curate directions.

1. CDP-diacylglycerol:L-serine 3-phosphatidyltransferase, EC 2.7.8.8
   H(+) + CMP + 3-sn-phosphatidyl-L-serine ⇌ a CDP-diacylglycerol + L-serine  (intracellular)
   Genes: RIEAN_RS02735 [Riean_0549]

2. CTP:phosphatidate cytidyltransferase, EC 2.7.7.41
   H(+) + diphosphate(3-) + a CDP-diacylglycerol ⇌ H(+) + a 1,2-diacylglycerol-3-phosphate + CTP(3-)  (intracellular)
   Genes: RIEAN_RS05405 [Riean_1066]

3. acyl-CoA:1-acyl-sn-glycerol-3-phosphate 2-O-acyltransferase, EC 2.3.1.51
   a 1,2-diacylglycerol-3-phosphate + CoA ⇌ 1-acyl-sn-glycerol 3-phosphate + acyl-CoA  (intracellular)
   Genes: RIEAN_RS07405 [Riean_1463]

4. L-1-phosphatidylethanolamine:L-serine phosphatidyltransferase, EC 2.7.8.29
   ethanolamine + 3-sn-phosphatidyl-L-serine ⇌ sn-glycero-3-phosphoethanolamine zwitterion + L-serine  (intracellular)
   Genes: RIEAN_RS05400 [Riean_1065]

5. Phsophatidyl-L-serine carboxy-lyase, EC 4.1.1.65
   H(+) + 3-sn-phosphatidyl-L-serine ⇌ CO(2) + sn-glycero-3-phosphoethanolamine zwitterion  (intracellular)
   Genes: RIEAN_RS05400 [Riean_1065]

6. sn-Glycerol-3-phosphate:NAD+ 2-oxidoreductase, EC 1.1.1.261, 1.1.1.8, 1.1.1.94
   H(+) + NADH(2-) + glycerone phosphate ⇌ sn-glycerol 3-phosphate(2-) + NAD(+)  (intracellular)
   Genes: RIEAN_RS08080 [Riean_1586]

7. sn-Glycerol-3-phosphate:NADP+ 2-oxidoreductase, EC 1.1.1.261, 1.1.1.94
   H(+) + NADPH + glycerone phosphate ⇌ NADP(+) + sn-glycerol 3-phosphate(2-)  (intracellular)
   Genes: RIEAN_RS08080 [Riean_1586]

Genes: RIEAN_RS02735, RIEAN_RS07405, RIEAN_RS08080, RIEAN_RS05405, RIEAN_RS05400